TCA cycle V (2-oxoglutarate:ferredoxin oxidoreductase) in Thomasclavelia ramosa DSM 1402
Subsystem of Generated by homology with MetaCyc database (JunGeng/Microbiota-D3), a genome-scale metabolic model of Thomasclavelia ramosa DSM 1402. It holds 4 reactions and 3 genes.

1. fumarase;fumarate hydratase;fumarase C;fumarase A;fumarase B, EC 4.2.1.2
   (S)-malate <=> fumarate + H2O  (system)
   Genes: WP_003537279.1

2. citrate synthase, EC 2.3.3.16, 2.3.3.1
   acetyl-CoA + oxaloacetate + H2O => citrate + coenzyme A + H+  (system)
   Genes: I6I62_RS05095

3. citrate hydro-lyase;citrate dehydratase;citrate hydro-lyase (cis-aconitate-forming);aconitase;aconitate hydratase;Cytoplasmic aconitate hydratase
   citrate <=> cis-aconitate + H2O  (system)
   Genes: I6I62_RS11545

4. D-threo-isocitrate hydro-lyase (cis-aconitate-forming);aconitate hydratase;aconitase
   cis-aconitate + H2O <=> D-threo-isocitrate  (system)
   Genes: I6I62_RS11545

Genes: WP_003537279.1, I6I62_RS05095, I6I62_RS11545